One subsystem of ecModel (SysBioChalmers/EnzymeConstrained_humanModels), a genome-scale metabolic model of Homo sapiens: 172 reactions and 21 genes.

1. (No1)
   prostaglandin H2 [endoplasmic reticulum] + 1.025e-05 prot_P24557 [extracellular] -> thromboxane A2 [endoplasmic reticulum]
   Genes: TBXAS1

2. HMR 1315
   H2O + thromboxane A2 -> thromboxane B2  (endoplasmic reticulum)

3. (reversible)
   thromboxane B2 -> H2O + thromboxane A2  (endoplasmic reticulum)

4. HMR 1317
   11-dehydro-thromboxane B2 + H+ + NADH -> NAD+ + thromboxane B2  (cytosol)

5. (reversible)
   NAD+ + thromboxane B2 -> 11-dehydro-thromboxane B2 + H+ + NADH  (cytosol)

6. HMR 1332
   H2O + prostaglandin J2 -> prostaglandin D2  (cytosol)

7. (reversible)
   prostaglandin D2 -> H2O + prostaglandin J2  (cytosol)

8. (reversible)
   prostaglandin J2 -> 15-deoxy-prostaglandin J2 + H2O  (cytosol)

9. HMR_1375
   15-deoxy-prostaglandin J2 + H2O -> prostaglandin J2  (cytosol)

10. (arm)
   GSH + prostaglandin J2 -> pmet_HMR_1367  (cytosol)
   Genes: MGST1 or GSTP1 or MGST2 or GSTZ1 or GSTM3 or MGST3 or PTGES or GSTO1 or GSTM4 or GSTA4 or AKR1C3 or GSTK1

11. (No1)
   2.0276e-07 prot_P10620 [extracellular] + pmet_HMR_1367 [cytosol] -> S-(PGJ2)-glutathione [cytosol]
   Genes: MGST1

12. (reversible) (arm)
   S-(PGJ2)-glutathione -> pmet_HMR_1367_REV  (cytosol)
   Genes: MGST1 or GSTP1 or MGST2 or GSTZ1 or GSTM3 or MGST3 or PTGES or GSTO1 or GSTM4 or GSTA4 or AKR1C3 or GSTK1

13. (reversible) (No1)
   2.8935e-08 prot_P10620 [extracellular] + pmet_HMR_1367_REV [cytosol] -> GSH [cytosol] + prostaglandin J2 [cytosol]
   Genes: MGST1

14. (arm)
   GSH + prostaglandin A2 -> pmet_HMR_1370  (cytosol)
   Genes: MGST1 or GSTP1 or MGST2 or GSTZ1 or GSTM3 or MGST3 or PTGES or GSTO1 or GSTM4 or GSTA4 or GSTK1

15. (No1)
   2.0276e-07 prot_P10620 [extracellular] + pmet_HMR_1370 [cytosol] -> S-(PGA2)-glutathione [cytosol]
   Genes: MGST1

16. (reversible) (arm)
   S-(PGA2)-glutathione -> pmet_HMR_1370_REV  (cytosol)
   Genes: MGST1 or GSTP1 or MGST2 or GSTZ1 or GSTM3 or MGST3 or PTGES or GSTO1 or GSTM4 or GSTA4 or GSTK1

17. (reversible) (No1)
   2.8935e-08 prot_P10620 [extracellular] + pmet_HMR_1370_REV [cytosol] -> GSH [cytosol] + prostaglandin A2 [cytosol]
   Genes: MGST1

18. (arm)
   delta-12-prostaglandin J2 + GSH -> pmet_HMR_1379  (cytosol)
   Genes: MGST1 or GSTP1 or MGST2 or GSTZ1 or GSTM3 or MGST3 or PTGES or GSTO1 or GSTM4 or GSTA4 or GSTK1

19. (No1)
   2.0276e-07 prot_P10620 [extracellular] + pmet_HMR_1379 [cytosol] -> S-(9-deoxy-delta9,12-PGD2)-glutathione [cytosol]
   Genes: MGST1

20. (No1)
   H+ [cytosol] + NADPH [cytosol] + S-(9-deoxy-delta9,12-PGD2)-glutathione [cytosol] + 0.0036075 prot_P42330 [extracellular] -> NADP+ [cytosol] + S-(11-OH-9-deoxy-delta9,12-PGD2)-glutathione [cytosol]
   Genes: AKR1C3

21. (reversible) (No1)
   NADP+ [cytosol] + S-(11-OH-9-deoxy-delta9,12-PGD2)-glutathione [cytosol] + 1.1067e-06 prot_P42330 [extracellular] -> H+ [cytosol] + NADPH [cytosol] + S-(9-deoxy-delta9,12-PGD2)-glutathione [cytosol]
   Genes: AKR1C3

22. (reversible) (arm)
   S-(9-deoxy-delta9,12-PGD2)-glutathione -> pmet_HMR_1379_REV  (cytosol)
   Genes: MGST1 or GSTP1 or MGST2 or GSTZ1 or GSTM3 or MGST3 or PTGES or GSTO1 or GSTM4 or GSTA4 or GSTK1

23. (reversible) (No1)
   2.8935e-08 prot_P10620 [extracellular] + pmet_HMR_1379_REV [cytosol] -> delta-12-prostaglandin J2 [cytosol] + GSH [cytosol]
   Genes: MGST1

24. (arm)
   9-deoxy-delta12-PGD2 + GSH -> pmet_HMR_1384  (cytosol)
   Genes: MGST1 or GSTP1 or MGST2 or GSTZ1 or GSTM3 or MGST3 or PTGES or GSTO1 or GSTM4 or GSTA4 or GSTK1

25. (No1)
   2.0276e-07 prot_P10620 [extracellular] + pmet_HMR_1384 [cytosol] -> S-(9-deoxy-delta12-PGD2)-glutathione [cytosol]
   Genes: MGST1

26. (No1)
   H+ [cytosol] + NADPH [cytosol] + S-(9-deoxy-delta12-PGD2)-glutathione [cytosol] + 0.0036075 prot_P42330 [extracellular] -> NADP+ [cytosol] + S-(11-hydroxy-9-deoxy-delta12-PGD2)-glutathione [cytosol]
   Genes: AKR1C3

27. (reversible) (No1)
   NADP+ [cytosol] + S-(11-hydroxy-9-deoxy-delta12-PGD2)-glutathione [cytosol] + 1.1067e-06 prot_P42330 [extracellular] -> H+ [cytosol] + NADPH [cytosol] + S-(9-deoxy-delta12-PGD2)-glutathione [cytosol]
   Genes: AKR1C3

28. (reversible) (arm)
   S-(9-deoxy-delta12-PGD2)-glutathione -> pmet_HMR_1384_REV  (cytosol)
   Genes: MGST1 or GSTP1 or MGST2 or GSTZ1 or GSTM3 or MGST3 or PTGES or GSTO1 or GSTM4 or GSTA4 or GSTK1

29. (reversible) (No1)
   2.8935e-08 prot_P10620 [extracellular] + pmet_HMR_1384_REV [cytosol] -> 9-deoxy-delta12-PGD2 [cytosol] + GSH [cytosol]
   Genes: MGST1

30. (arm)
   GSH + prostaglandin A1 -> pmet_HMR_1398  (cytosol)
   Genes: MGST1 or GSTP1 or MGST2 or GSTZ1 or GSTM3 or MGST3 or PTGES or GSTO1 or GSTM4 or GSTA4 or GSTK1

31. (No1)
   2.0276e-07 prot_P10620 [extracellular] + pmet_HMR_1398 [cytosol] -> S-(PGA1)-glutathione [cytosol]
   Genes: MGST1

32. (reversible) (arm)
   S-(PGA1)-glutathione -> pmet_HMR_1398_REV  (cytosol)
   Genes: MGST1 or GSTP1 or MGST2 or GSTZ1 or GSTM3 or MGST3 or PTGES or GSTO1 or GSTM4 or GSTA4 or GSTK1

33. (reversible) (No1)
   2.8935e-08 prot_P10620 [extracellular] + pmet_HMR_1398_REV [cytosol] -> GSH [cytosol] + prostaglandin A1 [cytosol]
   Genes: MGST1

34. (arm)
   H2O + prostaglandin A1 -> pmet_HMR_1395  (cytosol)
   Genes: RPP14 or SCARF2

35. (No1)
   0.00021368 prot_O95059 [extracellular] + pmet_HMR_1395 [cytosol] -> prostaglandin E1 [cytosol]
   Genes: RPP14

36. (arm)
   prostaglandin E1 -> pmet_HMR_1394  (cytosol)
   Genes: PTGES3 or PTGES2 or PTGES

37. (No1)
   3.7037e-06 prot_Q15185 [extracellular] + pmet_HMR_1394 [cytosol] -> prostaglandin H1 [cytosol]
   Genes: PTGES3

38. (reversible) (arm)
   prostaglandin H1 -> pmet_HMR_1394_REV  (cytosol)
   Genes: PTGES3 or PTGES2 or PTGES

39. (reversible) (No1)
   3.7037e-06 prot_Q15185 [extracellular] + pmet_HMR_1394_REV [cytosol] -> prostaglandin E1 [cytosol]
   Genes: PTGES3

40. (reversible) (arm)
   prostaglandin E1 -> pmet_HMR_1395_REV  (cytosol)
   Genes: RPP14 or SCARF2

41. (reversible) (No1)
   0.00021368 prot_O95059 [extracellular] + pmet_HMR_1395_REV [cytosol] -> H2O [cytosol] + prostaglandin A1 [cytosol]
   Genes: RPP14

42. (reversible) (No2)
   0.00021368 prot_Q96GP6 [extracellular] + pmet_HMR_1395_REV [cytosol] -> H2O [cytosol] + prostaglandin A1 [cytosol]
   Genes: SCARF2

43. (reversible) (No2)
   3.7037e-06 prot_Q9H7Z7 [extracellular] + pmet_HMR_1394_REV [cytosol] -> prostaglandin E1 [cytosol]
   Genes: PTGES2

44. (reversible) (No3)
   3.7037e-06 prot_O14684 [extracellular] + pmet_HMR_1394_REV [cytosol] -> prostaglandin E1 [cytosol]
   Genes: PTGES

45. (No2)
   3.7037e-06 prot_Q9H7Z7 [extracellular] + pmet_HMR_1394 [cytosol] -> prostaglandin H1 [cytosol]
   Genes: PTGES2

46. (No3)
   3.7037e-06 prot_O14684 [extracellular] + pmet_HMR_1394 [cytosol] -> prostaglandin H1 [cytosol]
   Genes: PTGES

47. (No2)
   0.00021368 prot_Q96GP6 [extracellular] + pmet_HMR_1395 [cytosol] -> prostaglandin E1 [cytosol]
   Genes: SCARF2

48. (reversible) (No2)
   2.8935e-08 prot_P09211 [extracellular] + pmet_HMR_1398_REV [cytosol] -> GSH [cytosol] + prostaglandin A1 [cytosol]
   Genes: GSTP1

49. (reversible) (No3)
   2.8935e-08 prot_Q99735 [extracellular] + pmet_HMR_1398_REV [cytosol] -> GSH [cytosol] + prostaglandin A1 [cytosol]
   Genes: MGST2

50. (reversible) (No4)
   2.8935e-08 prot_O43708 [extracellular] + pmet_HMR_1398_REV [cytosol] -> GSH [cytosol] + prostaglandin A1 [cytosol]
   Genes: GSTZ1

51. (reversible) (No5)
   2.8935e-08 prot_P21266 [extracellular] + pmet_HMR_1398_REV [cytosol] -> GSH [cytosol] + prostaglandin A1 [cytosol]
   Genes: GSTM3

52. (reversible) (No6)
   2.8935e-08 prot_O14880 [extracellular] + pmet_HMR_1398_REV [cytosol] -> GSH [cytosol] + prostaglandin A1 [cytosol]
   Genes: MGST3

53. (reversible) (No7)
   3.7037e-06 prot_O14684 [extracellular] + pmet_HMR_1398_REV [cytosol] -> GSH [cytosol] + prostaglandin A1 [cytosol]
   Genes: PTGES

54. (reversible) (No8)
   2.8935e-08 prot_P78417 [extracellular] + pmet_HMR_1398_REV [cytosol] -> GSH [cytosol] + prostaglandin A1 [cytosol]
   Genes: GSTO1

55. (reversible) (No9)
   2.8935e-08 prot_Q03013 [extracellular] + pmet_HMR_1398_REV [cytosol] -> GSH [cytosol] + prostaglandin A1 [cytosol]
   Genes: GSTM4

56. (reversible) (No10)
   2.8935e-08 prot_O15217 [extracellular] + pmet_HMR_1398_REV [cytosol] -> GSH [cytosol] + prostaglandin A1 [cytosol]
   Genes: GSTA4

57. (reversible) (No11)
   2.8935e-08 prot_Q9Y2Q3 [extracellular] + pmet_HMR_1398_REV [cytosol] -> GSH [cytosol] + prostaglandin A1 [cytosol]
   Genes: GSTK1

58. (No2)
   2.0276e-07 prot_P09211 [extracellular] + pmet_HMR_1398 [cytosol] -> S-(PGA1)-glutathione [cytosol]
   Genes: GSTP1

59. (No3)
   2.0276e-07 prot_Q99735 [extracellular] + pmet_HMR_1398 [cytosol] -> S-(PGA1)-glutathione [cytosol]
   Genes: MGST2

60. (No4)
   2.0276e-07 prot_O43708 [extracellular] + pmet_HMR_1398 [cytosol] -> S-(PGA1)-glutathione [cytosol]
   Genes: GSTZ1

61. (No5)
   2.0276e-07 prot_P21266 [extracellular] + pmet_HMR_1398 [cytosol] -> S-(PGA1)-glutathione [cytosol]
   Genes: GSTM3

62. (No6)
   2.0276e-07 prot_O14880 [extracellular] + pmet_HMR_1398 [cytosol] -> S-(PGA1)-glutathione [cytosol]
   Genes: MGST3

63. (No7)
   3.7037e-06 prot_O14684 [extracellular] + pmet_HMR_1398 [cytosol] -> S-(PGA1)-glutathione [cytosol]
   Genes: PTGES

64. (No8)
   2.0276e-07 prot_P78417 [extracellular] + pmet_HMR_1398 [cytosol] -> S-(PGA1)-glutathione [cytosol]
   Genes: GSTO1

65. (No9)
   2.0276e-07 prot_Q03013 [extracellular] + pmet_HMR_1398 [cytosol] -> S-(PGA1)-glutathione [cytosol]
   Genes: GSTM4

66. (No10)
   2.0276e-07 prot_O15217 [extracellular] + pmet_HMR_1398 [cytosol] -> S-(PGA1)-glutathione [cytosol]
   Genes: GSTA4

67. (No11)
   2.0276e-07 prot_Q9Y2Q3 [extracellular] + pmet_HMR_1398 [cytosol] -> S-(PGA1)-glutathione [cytosol]
   Genes: GSTK1

68. (reversible) (No2)
   2.8935e-08 prot_P09211 [extracellular] + pmet_HMR_1384_REV [cytosol] -> 9-deoxy-delta12-PGD2 [cytosol] + GSH [cytosol]
   Genes: GSTP1

69. (reversible) (No3)
   2.8935e-08 prot_Q99735 [extracellular] + pmet_HMR_1384_REV [cytosol] -> 9-deoxy-delta12-PGD2 [cytosol] + GSH [cytosol]
   Genes: MGST2

70. (reversible) (No4)
   2.8935e-08 prot_O43708 [extracellular] + pmet_HMR_1384_REV [cytosol] -> 9-deoxy-delta12-PGD2 [cytosol] + GSH [cytosol]
   Genes: GSTZ1

71. (reversible) (No5)
   2.8935e-08 prot_P21266 [extracellular] + pmet_HMR_1384_REV [cytosol] -> 9-deoxy-delta12-PGD2 [cytosol] + GSH [cytosol]
   Genes: GSTM3

72. (reversible) (No6)
   2.8935e-08 prot_O14880 [extracellular] + pmet_HMR_1384_REV [cytosol] -> 9-deoxy-delta12-PGD2 [cytosol] + GSH [cytosol]
   Genes: MGST3

73. (reversible) (No7)
   3.7037e-06 prot_O14684 [extracellular] + pmet_HMR_1384_REV [cytosol] -> 9-deoxy-delta12-PGD2 [cytosol] + GSH [cytosol]
   Genes: PTGES

74. (reversible) (No8)
   2.8935e-08 prot_P78417 [extracellular] + pmet_HMR_1384_REV [cytosol] -> 9-deoxy-delta12-PGD2 [cytosol] + GSH [cytosol]
   Genes: GSTO1

75. (reversible) (No9)
   2.8935e-08 prot_Q03013 [extracellular] + pmet_HMR_1384_REV [cytosol] -> 9-deoxy-delta12-PGD2 [cytosol] + GSH [cytosol]
   Genes: GSTM4

76. (reversible) (No10)
   2.8935e-08 prot_O15217 [extracellular] + pmet_HMR_1384_REV [cytosol] -> 9-deoxy-delta12-PGD2 [cytosol] + GSH [cytosol]
   Genes: GSTA4

77. (reversible) (No11)
   2.8935e-08 prot_Q9Y2Q3 [extracellular] + pmet_HMR_1384_REV [cytosol] -> 9-deoxy-delta12-PGD2 [cytosol] + GSH [cytosol]
   Genes: GSTK1

78. (No2)
   2.0276e-07 prot_P09211 [extracellular] + pmet_HMR_1384 [cytosol] -> S-(9-deoxy-delta12-PGD2)-glutathione [cytosol]
   Genes: GSTP1

79. (No3)
   2.0276e-07 prot_Q99735 [extracellular] + pmet_HMR_1384 [cytosol] -> S-(9-deoxy-delta12-PGD2)-glutathione [cytosol]
   Genes: MGST2

80. (No4)
   2.0276e-07 prot_O43708 [extracellular] + pmet_HMR_1384 [cytosol] -> S-(9-deoxy-delta12-PGD2)-glutathione [cytosol]
   Genes: GSTZ1

81. (No5)
   2.0276e-07 prot_P21266 [extracellular] + pmet_HMR_1384 [cytosol] -> S-(9-deoxy-delta12-PGD2)-glutathione [cytosol]
   Genes: GSTM3

82. (No6)
   2.0276e-07 prot_O14880 [extracellular] + pmet_HMR_1384 [cytosol] -> S-(9-deoxy-delta12-PGD2)-glutathione [cytosol]
   Genes: MGST3

83. (No7)
   3.7037e-06 prot_O14684 [extracellular] + pmet_HMR_1384 [cytosol] -> S-(9-deoxy-delta12-PGD2)-glutathione [cytosol]
   Genes: PTGES

84. (No8)
   2.0276e-07 prot_P78417 [extracellular] + pmet_HMR_1384 [cytosol] -> S-(9-deoxy-delta12-PGD2)-glutathione [cytosol]
   Genes: GSTO1

85. (No9)
   2.0276e-07 prot_Q03013 [extracellular] + pmet_HMR_1384 [cytosol] -> S-(9-deoxy-delta12-PGD2)-glutathione [cytosol]
   Genes: GSTM4

86. (No10)
   2.0276e-07 prot_O15217 [extracellular] + pmet_HMR_1384 [cytosol] -> S-(9-deoxy-delta12-PGD2)-glutathione [cytosol]
   Genes: GSTA4

87. (No11)
   2.0276e-07 prot_Q9Y2Q3 [extracellular] + pmet_HMR_1384 [cytosol] -> S-(9-deoxy-delta12-PGD2)-glutathione [cytosol]
   Genes: GSTK1

88. (reversible) (No2)
   2.8935e-08 prot_P09211 [extracellular] + pmet_HMR_1379_REV [cytosol] -> delta-12-prostaglandin J2 [cytosol] + GSH [cytosol]
   Genes: GSTP1

89. (reversible) (No3)
   2.8935e-08 prot_Q99735 [extracellular] + pmet_HMR_1379_REV [cytosol] -> delta-12-prostaglandin J2 [cytosol] + GSH [cytosol]
   Genes: MGST2

90. (reversible) (No4)
   2.8935e-08 prot_O43708 [extracellular] + pmet_HMR_1379_REV [cytosol] -> delta-12-prostaglandin J2 [cytosol] + GSH [cytosol]
   Genes: GSTZ1

91. (reversible) (No5)
   2.8935e-08 prot_P21266 [extracellular] + pmet_HMR_1379_REV [cytosol] -> delta-12-prostaglandin J2 [cytosol] + GSH [cytosol]
   Genes: GSTM3

92. (reversible) (No6)
   2.8935e-08 prot_O14880 [extracellular] + pmet_HMR_1379_REV [cytosol] -> delta-12-prostaglandin J2 [cytosol] + GSH [cytosol]
   Genes: MGST3

93. (reversible) (No7)
   3.7037e-06 prot_O14684 [extracellular] + pmet_HMR_1379_REV [cytosol] -> delta-12-prostaglandin J2 [cytosol] + GSH [cytosol]
   Genes: PTGES

94. (reversible) (No8)
   2.8935e-08 prot_P78417 [extracellular] + pmet_HMR_1379_REV [cytosol] -> delta-12-prostaglandin J2 [cytosol] + GSH [cytosol]
   Genes: GSTO1

95. (reversible) (No9)
   2.8935e-08 prot_Q03013 [extracellular] + pmet_HMR_1379_REV [cytosol] -> delta-12-prostaglandin J2 [cytosol] + GSH [cytosol]
   Genes: GSTM4

96. (reversible) (No10)
   2.8935e-08 prot_O15217 [extracellular] + pmet_HMR_1379_REV [cytosol] -> delta-12-prostaglandin J2 [cytosol] + GSH [cytosol]
   Genes: GSTA4

97. (reversible) (No11)
   2.8935e-08 prot_Q9Y2Q3 [extracellular] + pmet_HMR_1379_REV [cytosol] -> delta-12-prostaglandin J2 [cytosol] + GSH [cytosol]
   Genes: GSTK1

98. (No2)
   2.0276e-07 prot_P09211 [extracellular] + pmet_HMR_1379 [cytosol] -> S-(9-deoxy-delta9,12-PGD2)-glutathione [cytosol]
   Genes: GSTP1

99. (No3)
   2.0276e-07 prot_Q99735 [extracellular] + pmet_HMR_1379 [cytosol] -> S-(9-deoxy-delta9,12-PGD2)-glutathione [cytosol]
   Genes: MGST2

100. (No4)
   2.0276e-07 prot_O43708 [extracellular] + pmet_HMR_1379 [cytosol] -> S-(9-deoxy-delta9,12-PGD2)-glutathione [cytosol]
   Genes: GSTZ1

101. (No5)
   2.0276e-07 prot_P21266 [extracellular] + pmet_HMR_1379 [cytosol] -> S-(9-deoxy-delta9,12-PGD2)-glutathione [cytosol]
   Genes: GSTM3

102. (No6)
   2.0276e-07 prot_O14880 [extracellular] + pmet_HMR_1379 [cytosol] -> S-(9-deoxy-delta9,12-PGD2)-glutathione [cytosol]
   Genes: MGST3

103. (No7)
   3.7037e-06 prot_O14684 [extracellular] + pmet_HMR_1379 [cytosol] -> S-(9-deoxy-delta9,12-PGD2)-glutathione [cytosol]
   Genes: PTGES

104. (No8)
   2.0276e-07 prot_P78417 [extracellular] + pmet_HMR_1379 [cytosol] -> S-(9-deoxy-delta9,12-PGD2)-glutathione [cytosol]
   Genes: GSTO1

105. (No9)
   2.0276e-07 prot_Q03013 [extracellular] + pmet_HMR_1379 [cytosol] -> S-(9-deoxy-delta9,12-PGD2)-glutathione [cytosol]
   Genes: GSTM4

106. (No10)
   2.0276e-07 prot_O15217 [extracellular] + pmet_HMR_1379 [cytosol] -> S-(9-deoxy-delta9,12-PGD2)-glutathione [cytosol]
   Genes: GSTA4

107. (No11)
   2.0276e-07 prot_Q9Y2Q3 [extracellular] + pmet_HMR_1379 [cytosol] -> S-(9-deoxy-delta9,12-PGD2)-glutathione [cytosol]
   Genes: GSTK1

108. (arm)
   H2O + prostaglandin A2 -> pmet_HMR_1321  (cytosol)
   Genes: RPP14 or SCARF2

109. (No1)
   pmet_HMR_1321 [cytosol] + 0.00021368 prot_O95059 [extracellular] -> prostaglandin E2 [cytosol]
   Genes: RPP14

110. (reversible) (arm)
   prostaglandin E2 -> pmet_HMR_1321_REV  (cytosol)
   Genes: RPP14 or SCARF2

111. (reversible) (No1)
   0.00021368 prot_O95059 [extracellular] + pmet_HMR_1321_REV [cytosol] -> H2O [cytosol] + prostaglandin A2 [cytosol]
   Genes: RPP14

112. (reversible) (No2)
   0.00021368 prot_Q96GP6 [extracellular] + pmet_HMR_1321_REV [cytosol] -> H2O [cytosol] + prostaglandin A2 [cytosol]
   Genes: SCARF2

113. (No2)
   pmet_HMR_1321 [cytosol] + 0.00021368 prot_Q96GP6 [extracellular] -> prostaglandin E2 [cytosol]
   Genes: SCARF2

114. (reversible) (No2)
   2.8935e-08 prot_P09211 [extracellular] + pmet_HMR_1370_REV [cytosol] -> GSH [cytosol] + prostaglandin A2 [cytosol]
   Genes: GSTP1

115. (reversible) (No3)
   2.8935e-08 prot_Q99735 [extracellular] + pmet_HMR_1370_REV [cytosol] -> GSH [cytosol] + prostaglandin A2 [cytosol]
   Genes: MGST2

116. (reversible) (No4)
   2.8935e-08 prot_O43708 [extracellular] + pmet_HMR_1370_REV [cytosol] -> GSH [cytosol] + prostaglandin A2 [cytosol]
   Genes: GSTZ1

117. (reversible) (No5)
   2.8935e-08 prot_P21266 [extracellular] + pmet_HMR_1370_REV [cytosol] -> GSH [cytosol] + prostaglandin A2 [cytosol]
   Genes: GSTM3

118. (reversible) (No6)
   2.8935e-08 prot_O14880 [extracellular] + pmet_HMR_1370_REV [cytosol] -> GSH [cytosol] + prostaglandin A2 [cytosol]
   Genes: MGST3

119. (reversible) (No7)
   3.7037e-06 prot_O14684 [extracellular] + pmet_HMR_1370_REV [cytosol] -> GSH [cytosol] + prostaglandin A2 [cytosol]
   Genes: PTGES

120. (reversible) (No8)
   2.8935e-08 prot_P78417 [extracellular] + pmet_HMR_1370_REV [cytosol] -> GSH [cytosol] + prostaglandin A2 [cytosol]
   Genes: GSTO1

121. (reversible) (No9)
   2.8935e-08 prot_Q03013 [extracellular] + pmet_HMR_1370_REV [cytosol] -> GSH [cytosol] + prostaglandin A2 [cytosol]
   Genes: GSTM4

122. (reversible) (No10)
   2.8935e-08 prot_O15217 [extracellular] + pmet_HMR_1370_REV [cytosol] -> GSH [cytosol] + prostaglandin A2 [cytosol]
   Genes: GSTA4

123. (reversible) (No11)
   2.8935e-08 prot_Q9Y2Q3 [extracellular] + pmet_HMR_1370_REV [cytosol] -> GSH [cytosol] + prostaglandin A2 [cytosol]
   Genes: GSTK1

124. (No2)
   2.0276e-07 prot_P09211 [extracellular] + pmet_HMR_1370 [cytosol] -> S-(PGA2)-glutathione [cytosol]
   Genes: GSTP1

125. (No3)
   2.0276e-07 prot_Q99735 [extracellular] + pmet_HMR_1370 [cytosol] -> S-(PGA2)-glutathione [cytosol]
   Genes: MGST2

126. (No4)
   2.0276e-07 prot_O43708 [extracellular] + pmet_HMR_1370 [cytosol] -> S-(PGA2)-glutathione [cytosol]
   Genes: GSTZ1

127. (No5)
   2.0276e-07 prot_P21266 [extracellular] + pmet_HMR_1370 [cytosol] -> S-(PGA2)-glutathione [cytosol]
   Genes: GSTM3

128. (No6)
   2.0276e-07 prot_O14880 [extracellular] + pmet_HMR_1370 [cytosol] -> S-(PGA2)-glutathione [cytosol]
   Genes: MGST3

129. (No7)
   3.7037e-06 prot_O14684 [extracellular] + pmet_HMR_1370 [cytosol] -> S-(PGA2)-glutathione [cytosol]
   Genes: PTGES

130. (No8)
   2.0276e-07 prot_P78417 [extracellular] + pmet_HMR_1370 [cytosol] -> S-(PGA2)-glutathione [cytosol]
   Genes: GSTO1

131. (No9)
   2.0276e-07 prot_Q03013 [extracellular] + pmet_HMR_1370 [cytosol] -> S-(PGA2)-glutathione [cytosol]
   Genes: GSTM4

132. (No10)
   2.0276e-07 prot_O15217 [extracellular] + pmet_HMR_1370 [cytosol] -> S-(PGA2)-glutathione [cytosol]
   Genes: GSTA4

133. (No11)
   2.0276e-07 prot_Q9Y2Q3 [extracellular] + pmet_HMR_1370 [cytosol] -> S-(PGA2)-glutathione [cytosol]
   Genes: GSTK1

134. (reversible) (No2)
   2.8935e-08 prot_P09211 [extracellular] + pmet_HMR_1367_REV [cytosol] -> GSH [cytosol] + prostaglandin J2 [cytosol]
   Genes: GSTP1

135. (reversible) (No3)
   2.8935e-08 prot_Q99735 [extracellular] + pmet_HMR_1367_REV [cytosol] -> GSH [cytosol] + prostaglandin J2 [cytosol]
   Genes: MGST2

136. (reversible) (No4)
   2.8935e-08 prot_O43708 [extracellular] + pmet_HMR_1367_REV [cytosol] -> GSH [cytosol] + prostaglandin J2 [cytosol]
   Genes: GSTZ1

137. (reversible) (No5)
   2.8935e-08 prot_P21266 [extracellular] + pmet_HMR_1367_REV [cytosol] -> GSH [cytosol] + prostaglandin J2 [cytosol]
   Genes: GSTM3

138. (reversible) (No6)
   2.8935e-08 prot_O14880 [extracellular] + pmet_HMR_1367_REV [cytosol] -> GSH [cytosol] + prostaglandin J2 [cytosol]
   Genes: MGST3

139. (reversible) (No7)
   3.7037e-06 prot_O14684 [extracellular] + pmet_HMR_1367_REV [cytosol] -> GSH [cytosol] + prostaglandin J2 [cytosol]
   Genes: PTGES

140. (reversible) (No8)
   2.8935e-08 prot_P78417 [extracellular] + pmet_HMR_1367_REV [cytosol] -> GSH [cytosol] + prostaglandin J2 [cytosol]
   Genes: GSTO1

141. (reversible) (No9)
   2.8935e-08 prot_Q03013 [extracellular] + pmet_HMR_1367_REV [cytosol] -> GSH [cytosol] + prostaglandin J2 [cytosol]
   Genes: GSTM4

142. (reversible) (No10)
   2.8935e-08 prot_O15217 [extracellular] + pmet_HMR_1367_REV [cytosol] -> GSH [cytosol] + prostaglandin J2 [cytosol]
   Genes: GSTA4

143. (reversible) (No11)
   3.858e-09 prot_P42330 [extracellular] + pmet_HMR_1367_REV [cytosol] -> GSH [cytosol] + prostaglandin J2 [cytosol]
   Genes: AKR1C3

144. (reversible) (No12)
   2.8935e-08 prot_Q9Y2Q3 [extracellular] + pmet_HMR_1367_REV [cytosol] -> GSH [cytosol] + prostaglandin J2 [cytosol]
   Genes: GSTK1

145. (No2)
   2.0276e-07 prot_P09211 [extracellular] + pmet_HMR_1367 [cytosol] -> S-(PGJ2)-glutathione [cytosol]
   Genes: GSTP1

146. (No3)
   2.0276e-07 prot_Q99735 [extracellular] + pmet_HMR_1367 [cytosol] -> S-(PGJ2)-glutathione [cytosol]
   Genes: MGST2

147. (No4)
   2.0276e-07 prot_O43708 [extracellular] + pmet_HMR_1367 [cytosol] -> S-(PGJ2)-glutathione [cytosol]
   Genes: GSTZ1

148. (No5)
   2.0276e-07 prot_P21266 [extracellular] + pmet_HMR_1367 [cytosol] -> S-(PGJ2)-glutathione [cytosol]
   Genes: GSTM3

149. (No6)
   2.0276e-07 prot_O14880 [extracellular] + pmet_HMR_1367 [cytosol] -> S-(PGJ2)-glutathione [cytosol]
   Genes: MGST3

150. (No7)
   3.7037e-06 prot_O14684 [extracellular] + pmet_HMR_1367 [cytosol] -> S-(PGJ2)-glutathione [cytosol]
   Genes: PTGES

151. (No8)
   2.0276e-07 prot_P78417 [extracellular] + pmet_HMR_1367 [cytosol] -> S-(PGJ2)-glutathione [cytosol]
   Genes: GSTO1

152. (No9)
   2.0276e-07 prot_Q03013 [extracellular] + pmet_HMR_1367 [cytosol] -> S-(PGJ2)-glutathione [cytosol]
   Genes: GSTM4

153. (No10)
   2.0276e-07 prot_O15217 [extracellular] + pmet_HMR_1367 [cytosol] -> S-(PGJ2)-glutathione [cytosol]
   Genes: GSTA4

154. (No11)
   0.00019841 prot_P42330 [extracellular] + pmet_HMR_1367 [cytosol] -> S-(PGJ2)-glutathione [cytosol]
   Genes: AKR1C3

155. (No12)
   2.0276e-07 prot_Q9Y2Q3 [extracellular] + pmet_HMR_1367 [cytosol] -> S-(PGJ2)-glutathione [cytosol]
   Genes: GSTK1

156. (No1)
   H+ [cytosol] + NADPH [cytosol] + prostaglandin D2 [cytosol] + 0.0036075 prot_P42330 [extracellular] -> NADP+ [cytosol] + prostaglandin F2alpha [cytosol]
   Genes: AKR1C3

157. (No1)
   NAD+ [cytosol] + prostaglandin F2alpha [cytosol] + 1.5288e-07 prot_P42330 [extracellular] -> H+ [cytosol] + NADH [cytosol] + prostaglandin H2 [cytosol]
   Genes: AKR1C3

158. (arm)
   prostaglandin H2 -> pmet_HMR_1312  (cytosol)
   Genes: PTGES3 or PTGES2 or PTGES

159. (No1)
   5.5556e-06 prot_Q15185 [extracellular] + pmet_HMR_1312 [cytosol] -> prostaglandin E2 [cytosol]
   Genes: PTGES3

160. (No2)
   5.5556e-06 prot_Q9H7Z7 [extracellular] + pmet_HMR_1312 [cytosol] -> prostaglandin E2 [cytosol]
   Genes: PTGES2

161. (No3)
   5.5556e-06 prot_O14684 [extracellular] + pmet_HMR_1312 [cytosol] -> prostaglandin E2 [cytosol]
   Genes: PTGES

162. (reversible) (No1)
   prostaglandin H2 [cytosol] + 1.025e-05 prot_P24557 [extracellular] -> 12(S)-HHT [cytosol] + malonic-dialdehyde [cytosol]
   Genes: TBXAS1

163. (No1)
   12(S)-HHT [cytosol] + malonic-dialdehyde [cytosol] + 4.6764e-06 prot_P24557 [extracellular] -> prostaglandin H2 [cytosol]
   Genes: TBXAS1

164. (No1)
   NADP+ [cytosol] + prostaglandin F2alpha [cytosol] + 1.1067e-06 prot_P42330 [extracellular] -> H+ [cytosol] + NADPH [cytosol] + prostaglandin H2 [cytosol]
   Genes: AKR1C3

165. (arm)
   NADP+ + prostaglandin F2alpha -> pmet_HMR_1327  (cytosol)
   Genes: DHRS4 or CBR1 or CBR3 or AKR1C3

166. (No1)
   1.1431e-06 prot_Q9BTZ2 [extracellular] + pmet_HMR_1327 [cytosol] -> H+ [cytosol] + NADPH [cytosol] + prostaglandin E2 [cytosol]
   Genes: DHRS4

167. (No2)
   1.1431e-06 prot_P16152 [extracellular] + pmet_HMR_1327 [cytosol] -> H+ [cytosol] + NADPH [cytosol] + prostaglandin E2 [cytosol]
   Genes: CBR1

168. (No3)
   1.1431e-06 prot_O75828 [extracellular] + pmet_HMR_1327 [cytosol] -> H+ [cytosol] + NADPH [cytosol] + prostaglandin E2 [cytosol]
   Genes: CBR3

169. (No4)
   1.1067e-06 prot_P42330 [extracellular] + pmet_HMR_1327 [cytosol] -> H+ [cytosol] + NADPH [cytosol] + prostaglandin E2 [cytosol]
   Genes: AKR1C3

170. (reversible) (No1)
   NADP+ [cytosol] + prostaglandin F2alpha [cytosol] + 1.1067e-06 prot_P42330 [extracellular] -> H+ [cytosol] + NADPH [cytosol] + prostaglandin D2 [cytosol]
   Genes: AKR1C3

171. (No1)
   15-oxo-prostaglandin E2-glyceryl ester [cytosol] + H+ [cytosol] + NADPH [cytosol] + 5.5556e-06 prot_P15428 [extracellular] -> NADP+ [cytosol] + prostaglandin-PGE2-glyceryl ester [cytosol]
   Genes: HPGD

172. (reversible) (No1)
   NADP+ [cytosol] + prostaglandin-PGE2-glyceryl ester [cytosol] + 5.5556e-06 prot_P15428 [extracellular] -> 15-oxo-prostaglandin E2-glyceryl ester [cytosol] + H+ [cytosol] + NADPH [cytosol]
   Genes: HPGD

Genes: PTGES3, PTGES2, PTGES, TBXAS1, RPP14, SCARF2, AKR1C3, DHRS4, CBR1, CBR3, HPGD, MGST1, GSTP1, MGST2, GSTZ1, GSTM3, MGST3, GSTO1, GSTM4, GSTA4, GSTK1

Subsystem: Prostaglandin biosynthesis